Cardiolipin Biosynthesis CL(18:1(9Z)/18:0/18:2(9Z,12Z)/20:3(11Z,14Z,17Z)) (SMP0214469, PW216162)

Organism: Homo sapiens
Category: Metabolite Pathway / Metabolic

Description
Cardiolipin (CL) is an important component of the inner mitochondrial membrane where it constitutes about 20% of the total lipid composition. It is essential for the optimal function of numerous enzymes that are involved in mitochondrial energy metabolism (Wikipedia). Cardiolipin biosynthesis occurs mainly in the mitochondria, but there also exists an alternative synthesis route for CDP-diacylglycerol that takes place in the endoplasmic reticulum. This second route may supplement this pathway. All membrane-localized enzymes are coloured dark green in the image. First, dihydroxyacetone phosphate (or glycerone phosphate) from glycolysis is used by the cytosolic enzyme glycerol-3-phosphate dehydrogenase [NAD(+)] to synthesize sn-glycerol 3-phosphate. Second, the mitochondrial outer membrane enzyme glycerol-3-phosphate acyltransferase esterifies an acyl-group to the sn-1 position of sn-glycerol 3-phosphate to form 1-acyl-sn-glycerol 3-phosphate (lysophosphatidic acid or LPA). Third, the enzyme 1-acyl-sn-glycerol-3-phosphate acyltransferase converts LPA into phosphatidic acid (PA or 1,2-diacyl-sn-glycerol 3-phosphate) by esterifying an acyl-group to the sn-2 position of the glycerol backbone. PA is then transferred to the inner mitochondrial membrane to continue cardiolipin synthesis. Fourth, magnesium-dependent phosphatidate cytidylyltransferase catalyzes the conversion of PA into CDP-diacylglycerol. Fifth, CDP-diacylglycerol--glycerol-3-phosphate 3-phosphatidyltransferase synthesizes phosphatidylglycerophosphate (PGP). Sixth, phosphatidylglycerophosphatase and protein-tyrosine phosphatase dephosphorylates PGP to form phosphatidylglycerol (PG). Last, cardiolipin synthase catalyzes the synthesis of cardiolipin by transferring a phosphatidyl group from a second CDP-diacylglycerol to PG. It requires a divalent metal cation cofactor.

Proteins
Glycerol-3-phosphate dehydrogenase [NAD(+)], cytoplasmic (GPD1, P21695); 1-Acyl-sn-glycerol-3-phosphate acyltransferase epsilon (AGPAT5, Q9NUQ2); Phosphatidate cytidylyltransferase 2 (CDS2, O95674); CDP-diacylglycerol--glycerol-3-phosphate 3-phosphatidyltransferase, mitochondrial (PGS1, Q32NB8); Phosphatidylglycerophosphatase and protein-tyrosine phosphatase 1 (PTPMT1, Q8WUK0); Cardiolipin synthase (CRLS1, Q9UJA2); Glycerol-3-phosphate acyltransferase

Genes in the diagram
GPAM

Metabolites
CDP-DG(18:1(9Z)/18:0); Coenzyme A; Cytidine monophosphate; Cytidine triphosphate; Dihydroxyacetone phosphate; Glycerol 3-phosphate; Hydrogen Ion; LysoPA(18:1(9Z)/0:0); NAD; NADH; Oleoyl-CoA; PA(18:1(9Z)/18:0); PG(16:0/16:0); PGP(18:1(9Z)/18:0); Phosphate; Pyrophosphate; Stearoyl-CoA; Water

Reactions among these elements
1. Dihydroxyacetone phosphate + NADH => Glycerol 3-phosphate + NAD; catalysed by Glycerol-3-phosphate dehydrogenase [NAD(+)], cytoplasmic (GPD1)
2. Oleoyl-CoA + Glycerol 3-phosphate => Coenzyme A + LysoPA(18:1(9Z)/0:0); catalysed by Glycerol-3-phosphate acyltransferase (GPAM), glycerol-3-phosphate acyltransferase
3. LysoPA(18:1(9Z)/0:0) + Stearoyl-CoA => PA(18:1(9Z)/18:0) + Coenzyme A; catalysed by 1-Acyl-sn-glycerol-3-phosphate acyltransferase epsilon (AGPAT5)
4. Cytidine triphosphate + PA(18:1(9Z)/18:0) => Pyrophosphate + CDP-DG(18:1(9Z)/18:0); catalysed by Phosphatidate cytidylyltransferase 2 (CDS2)
5. CDP-DG(18:1(9Z)/18:0) + Glycerol 3-phosphate => PGP(18:1(9Z)/18:0) + Cytidine monophosphate; catalysed by CDP-diacylglycerol--glycerol-3-phosphate 3-phosphatidyltransferase, mitochondrial (PGS1)

References
PMID 16678169, PMID 21173190, PMID 22409430, PMID 18238778, PMID 24549054, PMID 7772607, PMID 14702039, PMID 17974005